A KEGG organism pathway
Organism: Lysinibacillus sp. RS11 (Prokaryotes > Bacteria > Bacilli > Lysinibacillus)
Projected from a reference pathway through KEGG orthologs, so not all of it need apply to this organism.
Only part of this genome's gene assignments is listed here.

Genes
ligA (AB9L17_21950): DNA ligase (NAD+) [K01972; EC 6.5.1.2]
polA (AB9L17_18665): DNA polymerase I [K02335; EC 2.7.7.7]
uvrB (AB9L17_03765): excinuclease ABC subunit B [K03702]

Name of this pathway: Nucleotide excision repair - Lysinibacillus sp. RS11
KEGG pathway lyr03420
Class: Genetic Information Processing > Replication and repair
